no_parentheses (marichards/methanococcus): De Novo Purine Biosynthesis
Organism: an organism or community that the file does not name
13 reactions and 13 genes.

1. IMP 1,2-hydrolase (decyclizing), EC 3.5.4.10
   H2O + IMP <=> FAICAR  (cytoplasm)
   Genes: mmp1373 or mmp1310

2. Formyl-H4MPT AICAR Formyltransferase
   AICAR + 5-Formyl-H4MPT <=> H4MPT + FAICAR  (cytoplasm)

3. N6-(1,2-Dicarboxyethyl)AMP AMP-lyase, EC 4.3.2.2
   Adenylosuccinate <=> Fumarate + AMP  (cytoplasm)
   Genes: mmp0971

4. 1-(5'-Phosphoribosyl)-5-amino-4-(N-succinocarboxamide)-imidazole, EC 4.3.2.2
   SAICAR <=> Fumarate + AICAR  (cytoplasm)
   Genes: mmp0971

5. ATP:D-ribose-5-phosphate pyrophosphotransferase, EC 2.7.6.1
   ATP + ribose-5-phosphate <=> AMP + PRPP  (cytoplasm)
   Genes: mmp0410

6. 5-Phosphoribosylamine:pyrophosphate phosphoribosyltransferase, EC 2.4.2.14
   H2O + L-Glutamine + PRPP => PPi + L-Glutamate + 5-Phosphoribosylamine  (cytoplasm)
   Genes: mmp1146

7. 5-Phospho-D-ribosylamine:glycine ligase (ADP-forming), EC 6.3.4.13
   ATP + Glycine + 5-Phosphoribosylamine => H + Phosphate + ADP + GAR  (cytoplasm)
   Genes: mmp0392

8. glycinamide ribonucleotide transformylase, EC 2.1.2.-
   Formate + ATP + GAR => H + Phosphate + ADP + N-Formyl-GAR  (cytoplasm)
   Genes: mmp0123

9. 5'-Phosphoribosylformylglycinamide:L-glutamine amido-ligase, EC 6.3.5.3
   H2O + ATP + L-Glutamine + N-Formyl-GAR => H + Phosphate + ADP + 5'-Phosphoribosylformylglycinamidine + L-Glutamate  (cytoplasm)
   Genes: mmp0178 or mmp0179

10. 2-(Formamido)-N1-(5-phosphoribosyl)acetamidine cyclo-ligase, EC 6.3.3.1
   ATP + 5'-Phosphoribosylformylglycinamidine <=> H + Phosphate + ADP + AIR  (cytoplasm)
   Genes: mmp1254 or mmp0882

11. NCAIR synthetase and NCAIR mutase
   ATP + AIR + H2CO3 => H + Phosphate + 5'-Phosphoribosyl-4-carboxy-5-aminoimidazole + ADP  (cytoplasm)
   Genes: mmp0282

12. 1-(5-Phosphoribosyl)-5-amino-4-carboxyimidazole:L-aspartate ligase, EC 6.3.2.6
   5'-Phosphoribosyl-4-carboxy-5-aminoimidazole + ATP + L-Aspartate => H + Phosphate + ADP + SAICAR  (cytoplasm)
   Genes: mmp0540

13. 1-(5-Phospho-D-ribosyl)-5-amino-4-imidazolecarboxylate carboxy-lyase, EC 4.1.1.21
   H + 5'-Phosphoribosyl-4-carboxy-5-aminoimidazole => CO2 + AIR  (cytoplasm)
   Genes: mmp0282

Genes: mmp0282, mmp1254, mmp0882, mmp1373, mmp1310, mmp0971, mmp0540, mmp0178, mmp0179, mmp1146, mmp0410, mmp0123, mmp0392